DL (cumbof/muODE): 4-methylphenyl adenosylcobamide biosynthesis from adenosylcobinamide-GDP
Organism: an organism or community that the file does not name
4 reactions and 1 gene.

reaction | equation | compartment | EC | gene rule | PMID
rxn03150_c0: alpha-ribazole 5-phosphate phosphatase | H2O + alpha-Ribazole 5'-phosphate → Phosphate + alpha-Ribazole | cytosol | 3.1.3.73 | - | -
rxn03538_c0: Adenosylcobalamin 5'-phosphate synthase | alpha-Ribazole + Adenosylcobinamide-GDP ⇌ H+ + GMP + Calomide | cytosol | 2.7.8.26 | CP102280_1_753 | -
rxn46006_c0: adenosylcobinamide-GDP ribazoletransferase | Adenosylcobinamide-GDP + N1-(5-Phospho-alpha-D-ribosyl)-5-hydroxybenzimidazole → H+ + GMP + Coalpha-[alpha-(5-hydroxybenzimidazolyl)]-Cobeta-adenosylcobamide 5'-phosphate | cytosol | 2.7.8.26 | CP102280_1_753 | -
rxn48494_c0: adenosylcobalamin/?-ribazole phosphatase | H2O + Coalpha-[alpha-(5-hydroxybenzimidazolyl)]-Cobeta-adenosylcobamide 5'-phosphate → Phosphate + Coalpha-[alpha-(5-hydroxybenzimidazolyl)]-Cobeta-adenosylcobamide | cytosol | 3.1.3.73 | - | -